Lactobacillus plantarum strain DF (Tjmoutinho/Lactobacillus): Terpenoid backbone biosynthesis
Organism: Lactiplantibacillus plantarum
9 reactions and 13 genes.
The model file names no subsystems; reactions are grouped by the subsystem or pathway that their identifiers have in BiGG, VMH, KEGG or MetaCyc, so a group may be only a fragment of its pathway.

- ATP + Mevalonic acid ⇌ ADP + H+ + 5-phosphomevalonate in the cytosol. ATP:(R)-mevalonate 5-phosphotransferase (EC 2.7.1.36), encoded by 1590_._288_._peg_._2951 or (1590_._288_._peg_._1140 or 1590_._288_._peg_._1472 or 1590_._288_._peg_._913).
- ATP + H+ + 5-phosphomevalonate ⇌ ADP + 5-diphosphomevalonate in the cytosol. ATP:(R)-5-phosphomevalonate phosphotransferase (EC 2.7.4.2), encoded by 1590_._288_._peg_._2949.
- ATP + 5-diphosphomevalonate → ADP + Phosphate + CO2 + Isopentenyldiphosphate in the cytosol. ATP:(R)-5-diphosphomevalonate carboxy-lyase (adding ATP; isopentenyl-diphosphate-forming) (EC 4.1.1.33), encoded by 1590_._288_._peg_._2950.
- Isopentenyldiphosphate + Farnesyldiphosphate → PPi + H+ + Geranylgeranyl diphosphate in the cytosol. trans,trans-Farnesyl-diphosphate:isopentenyl-diphosphate farnesyltranstransferase (EC 2.5.1.29), encoded by (1590_._288_._peg_._134 or 1590_._288_._peg_._76) or 1590_._288_._peg_._133.
- Isopentenyldiphosphate ⇌ DMAPP in the cytosol. Isopentenyl-diphosphate delta3-delta2-isomerase (EC 5.3.3.2), encoded by 1590_._288_._peg_._2948.
- Isopentenyldiphosphate + DMAPP → PPi + H+ + Geranyldiphosphate in the cytosol. Dimethylallyl-diphosphate:isopentenyl-diphosphate (EC 2.5.1.1), encoded by 1590_._288_._peg_._2830.
- Isopentenyldiphosphate + Geranyldiphosphate → PPi + H+ + Farnesyldiphosphate in the cytosol. Geranyl-diphosphate:isopentenyl-diphosphate geranyltrans-transferase (EC 2.5.1.10), encoded by 1590_._288_._peg_._2830 or 1590_._288_._peg_._2830.
- 8 Isopentenyldiphosphate + Farnesyldiphosphate ⇌ 8 PPi + 8 H+ + Bactoprenyl diphosphate in the cytosol. Undecaprenyl diphosphate synthase (EC 2.5.1.31), encoded by 1590_._288_._peg_._2609.
- 2 NAD + CoA + Mevalonic acid ⇌ 2 NADH + 2 H+ + HMG-CoA in the cytosol. (R)-Mevalonate:NAD+ oxidoreductase (CoA-acetylating) (EC 1.1.1.88), encoded by 1590_._288_._peg_._683.

Genes: 1590_._288_._peg_._134, 1590_._288_._peg_._76, 1590_._288_._peg_._133, 1590_._288_._peg_._2948, 1590_._288_._peg_._2950, 1590_._288_._peg_._2951, 1590_._288_._peg_._1140, 1590_._288_._peg_._1472, 1590_._288_._peg_._913, 1590_._288_._peg_._683, 1590_._288_._peg_._2830, 1590_._288_._peg_._2949, 1590_._288_._peg_._2609